KBase model GCF_000062885.1: Terpenoid backbone biosynthesis
Organism: Saccharopolyspora erythraea NRRL 2338
13 reactions and 16 genes.
The model file names no subsystems; reactions are grouped by the subsystem or pathway that their identifiers have in BiGG, VMH, KEGG or MetaCyc, so a group may be only a fragment of its pathway.

1. dimethyallyl diphosphate:NADP+ oxidoreductase (rxn04996_c0), EC 1.17.1.2
   NADPH + H+ + 1-Hydroxy-2-methyl-2-butenyl 4-diphosphate → H2O + NADP + DMAPP  (cytosol)
   Genes: SACE_RS20975 and SACE_RS04590

2. Isopentenyl-diphosphate delta3-delta2-isomerase (rxn00830_c0), EC 5.3.3.2
   Isopentenyldiphosphate ⇌ DMAPP  (cytosol)
   Genes: idi [SACE_RS25130] and SACE_RS18225

3. Dimethylallyl-diphosphate:isopentenyl-diphosphate (rxn01213_c0), EC 2.5.1.1
   Isopentenyldiphosphate + DMAPP → PPi + H+ + Geranyldiphosphate  (cytosol)
   Genes: SACE_RS25135 and SACE_RS19305 and SACE_RS25530 and SACE_RS20985 and SACE_RS23810 and SACE_RS22530 and SACE_RS08435

4. Geranyl-diphosphate:isopentenyl-diphosphate geranyltrans-transferase (rxn01466_c0), EC 2.5.1.10
   Isopentenyldiphosphate + Geranyldiphosphate → PPi + H+ + Farnesyldiphosphate  (cytosol)
   Genes: SACE_RS33205 or (SACE_RS25135 and SACE_RS19305 and SACE_RS25530 and SACE_RS20985 and SACE_RS23810 and SACE_RS22530 and SACE_RS08435)

5. trans,trans-Farnesyl-diphosphate:isopentenyl-diphosphate farnesyltranstransferase (rxn01486_c0), EC 2.5.1.29
   Isopentenyldiphosphate + Farnesyldiphosphate → PPi + H+ + Geranylgeranyl diphosphate  (cytosol)
   Genes: SACE_RS33205 or (SACE_RS25135 and SACE_RS22530 and SACE_RS08435)

6. Undecaprenyl diphosphate synthase (rxn09345_c0), EC 2.5.1.31
   8 Isopentenyldiphosphate + Farnesyldiphosphate → 8 PPi + 8 H+ + Bactoprenyl diphosphate  (cytosol)

7. 1-Deoxy-D-xylulose-5-phosphate isomeroreductase (rxn03958_c0), EC 1.1.1.267
   NADP + 2-C-methyl-D-erythritol4-phosphate ⇌ NADPH + H+ + 1-deoxy-D-xylulose5-phosphate  (cytosol)
   Genes: dxr [SACE_RS28745]

8. 1-hydroxy-2-methyl-2-(E)-butenyl 4-diphosphate reductase (dmpp) (rxn08352_c0), EC 1.17.1.2
   NADH + H+ + 1-Hydroxy-2-methyl-2-butenyl 4-diphosphate → H2O + NAD + DMAPP  (cytosol)
   Genes: SACE_RS20975 and SACE_RS04590

9. isopentenyl-diphosphate:NAD+ oxidoreductase (rxn08756_c0), EC 1.17.1.2
   NADH + H+ + 1-Hydroxy-2-methyl-2-butenyl 4-diphosphate → H2O + NAD + Isopentenyldiphosphate  (cytosol)
   Genes: SACE_RS20975 and SACE_RS04590

10. CTP: 2-C-Methyl-D-erythritol 4-phosphate cytidylyltransferase (rxn03907_c0), EC 2.7.7.60
   CTP + 2-C-methyl-D-erythritol4-phosphate ⇌ PPi + 4--cytidine5-diphospho-2-C-methyl-D-erythritol  (cytosol)
   Genes: ispD [SACE_RS02160]

11. ATP:4-(Cytidine 5'-diphospho)-2-C-methyl-D-erythritol 2-phosphotransferase (rxn03908_c0), EC 2.7.1.148
   ATP + 4--cytidine5-diphospho-2-C-methyl-D-erythritol ⇌ ADP + H+ + 2-phospho-4--cytidine5-diphospho-2-C-methyl-D-erythritol  (cytosol)
   Genes: SACE_RS03975

12. 2-Phospho-4-(cytidine 5'-diphospho)-2-C-methyl-D-erythritol CMP-lyase (cyclizing) (rxn03910_c0), EC 4.6.1.12
   2-phospho-4--cytidine5-diphospho-2-C-methyl-D-erythritol ⇌ CMP + 2-C-methyl-D-erythritol2-4-cyclodiphosphate  (cytosol)
   Genes: ispF [SACE_RS02165]

13. isopentenyl-diphosphate:NAD(P)+ oxidoreductase (rxn04113_c0), EC 1.17.1.2
   NADPH + H+ + 1-Hydroxy-2-methyl-2-butenyl 4-diphosphate → H2O + NADP + Isopentenyldiphosphate  (cytosol)
   Genes: SACE_RS20975 and SACE_RS04590

Genes: SACE_RS20975, SACE_RS04590, SACE_RS33205, SACE_RS25135, SACE_RS22530, SACE_RS08435, dxr, idi, SACE_RS18225, ispF, SACE_RS03975, ispD, SACE_RS19305, SACE_RS25530, SACE_RS20985, SACE_RS23810